Cardiolipin Biosynthesis CL(12:0/14:1(9Z)/20:1(13Z)/26:1(9Z)) (PW006781)

Organism: Saccharomyces cerevisiae S288C
Source: YMDB

Proteins
Probable 1-acyl-sn-glycerol-3-phosphate acyltransferase (SLC1, YDL052C, P33333); Glycerol-3-phosphate O-acyltransferase 1 (GPT1, YBL011W, P32784); Glycerol-3-phosphate O-acyltransferase 2 (GPT2, YKR067W, P36148); Lysophospholipid acyltransferase (ALE1, YOR175C, Q08548); CDP-diacylglycerol--glycerol-3-phosphate 3-phosphatidyltransferase (PGS1, YCL004W, P25578); Phosphatidate cytidylyltransferase (CDS1, YBR029C, P38221); Cardiolipin synthase (CRD1, YDL142C, Q07560); Lipase 5 (TGL5, YOR081C, Q12043); Lipase 4 (TGL4, YKR089C, P36165); Phosphatidylglycerophosphatase GEP4, mitochondrial (GEP4, YHR100C, P38812); Taz1p (N1NWI7); Cld1p (N1P9W4); Mitochondrial distribution and morphology protein 35 (MDM35, YKL053C-A, O60200); Mitochondrial distribution and morphology protein 10 (MDM10, YAL010C, P18409); Maintenance of mitochondrial morphology protein 1 (MMM1, YLL006W, P41800); Mitochondrial distribution and morphology protein 34 (MDM34, YGL219C, P53083); Phosphatidate cytidylyltransferase, mitochondrial (TAM41, YGR046W, P53230); Protein UPS1, mitochondrial (UPS1, YLR193C, Q05776); Lysophosphatidic acid:oleoyl-CoA acyltransferase 1 (LOA1, YPR139C, Q06508); Mitochondrial distribution and morphology protein 12 (MDM12, YOL009C, Q92328)

Metabolites
Coenzyme A; Glycerol 3-phosphate; Pyrophosphate; LPA(16:0/0:0); Cytidine triphosphate; Palmityl-CoA; Dihydroxyacetone phosphate; Cytidine monophosphate; NADPH; NADP; hexadec-2-enoyl-CoA; palmitoyl-CoA; hydron; water; phosphate; PA(16:0/16:1(9Z)); CL(12:0/14:1(9Z)/20:1(13Z)/26:1(9Z)); 1-MLCL(0:0/12:0/14:1(9Z)/20:1(13Z)); 2-MLCL(16:0/16:0/16:0/0:0); CDP-DG(12:0/14:1(9Z)); CDP-DG(20:1(13Z)/26:1(9Z)); PA(12:0/14:1(9Z)); PGP(16:0/16:0); PG(16:0/16:0); Glycerone phosphate

Reactions of these enzymes among the pathway's metabolites
1. PA(12:0/14:1(9Z)) + Hydrogen Ion + Cytidine triphosphate => Pyrophosphate + CDP-DG(12:0/14:1(9Z)); enzyme: Phosphatidate cytidylyltransferase (CDS1), Phosphatidate cytidylyltransferase, mitochondrial (TAM41)
2. CDP-DG(12:0/14:1(9Z)) + Glycerol 3-phosphate => PGP(16:0/16:0) + Hydrogen Ion + Cytidine monophosphate; enzyme: CDP-diacylglycerol--glycerol-3-phosphate 3-phosphatidyltransferase (PGS1)
3. PGP(16:0/16:0) + water => phosphate + PG(16:0/16:0); enzyme: Phosphatidylglycerophosphatase GEP4, mitochondrial (GEP4)
4. PG(16:0/16:0) + CDP-DG(20:1(13Z)/26:1(9Z)) => Cytidine monophosphate + Hydrogen Ion + CL(12:0/14:1(9Z)/20:1(13Z)/26:1(9Z)); enzyme: Cardiolipin synthase (CRD1)
5. CL(12:0/14:1(9Z)/20:1(13Z)/26:1(9Z)) => 1-MLCL(0:0/12:0/14:1(9Z)/20:1(13Z)); enzyme: Cld1p (N1P9W4)
6. 2-MLCL(16:0/16:0/16:0/0:0) => CL(12:0/14:1(9Z)/20:1(13Z)/26:1(9Z)); enzyme: Taz1p (N1NWI7)